C_beijerinckii_13821 (DriesClose/Validation-PaRMMoSaHN): linoleate metabolites biosynthesis
Organism: an organism or community that the file does not name
5 reactions and 1 gene.

reaction | equation | compartment | EC | gene rule | PMID
ethylene oxide hydrolase | H2O + Ethylene oxide => 1,2-Ethanediol | cytosol | 3.3.2.10 | EGBHEG_12575 | -
14,15-EET hydrolase | H2O + 14,15-EET <=> 14,15-DHET | cytosol | 3.3.2.10 | EGBHEG_12575 | -
11,12-EET hydrolase | H2O + 11,12-EET <=> 11,12-DHET | cytosol | 3.3.2.10 | EGBHEG_12575 | -
8,9-EET hydrolase | H2O + 8,9-EET <=> 8,9-DHET | cytosol | 3.3.2.10 | EGBHEG_12575 | -
5,6-EET hydrolase | H2O + 5,6-EET <=> 5,6-DHET | cytosol | 3.3.2.10 | EGBHEG_12575 | -